One subsystem of SRR9205540.asm1 (Gibbons-Lab/2021_microbiome_course_data), a genome-scale metabolic model of an organism or community that the file does not name: 4 reactions and 2 genes.
The model file names no subsystems; reactions are grouped by the subsystem or pathway that their identifiers have in BiGG, VMH, KEGG or MetaCyc, so a group may be only a fragment of its pathway.

1. Cadmium  Cd2  transport out via proton antiport  cytosolexternal
   Cadmium [cytosol] + H+ [periplasm] => Cadmium [extracellular space] + H+ [cytosol]
   Genes: k141_17_54

2. Cadmium  Cd2  transport out via proton antiport  periplasmexternal
   Cadmium [periplasm] + H+ [periplasm] => Cadmium [extracellular space] + H+ [cytosol]
   Genes: k141_17_54

3. Zinc  Zn2  transport out via proton antiport  cytosolexternal
   H+ [periplasm] + Zinc [cytosol] => H+ [cytosol] + Zinc [extracellular space]
   Genes: k141_11_4 or k141_17_54

4. Zinc  Zn2  transport out via proton antiport  periplasmexternal
   H+ [periplasm] + Zinc [periplasm] => H+ [cytosol] + Zinc [extracellular space]
   Genes: k141_11_4 or k141_17_54

Subsystem: Heavy Metal Tolerance